Cysteine Metabolism in an organism or community that the file does not name
Subsystem of SRR9220721.asm1 (Gibbons-Lab/2021_microbiome_course_data), a genome-scale metabolic model of an organism or community that the file does not name. It holds 20 reactions and 38 genes.
The model file names no subsystems; reactions are grouped by the subsystem or pathway that their identifiers have in BiGG, VMH, KEGG or MetaCyc, so a group may be only a fragment of its pathway.

1. 3-sulfino-alanine transaminase (irreversible), EC 2.6.1.1
   3-Sulfino-L-alanine + 2-Oxoglutarate + H+ <-> 3-Sulfinopyruvate + L-Glutamate  (cytosol)
   Genes: k141_140_6 or k141_195_146 or k141_28_127
   MetaNetX MNXR94980

2. Alanyl aminopeptidase (cys-gly), EC 3.4.11.1, 3.4.11.2, 3.4.11.23, 3.4.13.-, 3.4.13.18
   Cys Gly + H2O -> L-Cysteine + Glycine  (cytosol)
   Genes: k141_111_14 or k141_140_2 or k141_160_104 or k141_196_54 or k141_2_75 or k141_2_82 or (k141_111_14 and k141_186_279)
   Rhea 28783, 28784; KEGG R00899; MetaNetX MNXR95828

3. Cysteine Desulfhydrase, EC 4.4.1.1, 4.4.1.28, 4.4.1.8
   L-Cysteine + H2O -> Hydrogen sulfide + Ammonium + Pyruvate  (cytosol)
   Genes: k141_122_3 or k141_125_43 or k141_128_108 or k141_149_377 or k141_149_85
   Rhea 24931, 24932; KEGG R00782; MetaNetX MNXR96994

4. Cysteine synthase, EC 2.5.1.47, 2.5.1.65
   O-Acetyl-L-serine + Hydrogen sulfide -> Acetate + L-Cysteine + H+  (cytosol)
   Genes: k141_160_79 or k141_160_85
   Rhea 14829, 14830; KEGG R00897; MetaNetX MNXR97007

5. Cysteine desulfurase
   L-Cysteine <-> L-Alanine + Sulfur  (cytosol)
   Genes: k141_2_82
   MetaNetX MNXR138195

6. Cysteine transaminase, EC 2.6.1.1, 2.6.1.3
   2-Oxoglutarate + L-Cysteine -> L-Glutamate + Mercaptopyruvate  (cytosol)
   Genes: k141_140_6 or k141_160_185 or k141_187_20 or k141_195_146 or k141_28_127
   Rhea 17441, 17442; KEGG R00895, R00896; MetaNetX MNXR96990

7. 3-mercaptopyruvate sulfurtransferase, EC 2.8.1.2
   Hydrogen cyanide + Mercaptopyruvate -> H+ + Pyruvate + Thiocyanate  (cytosol)
   Genes: k141_149_242 or k141_2_73
   Rhea 21740, 21741; KEGG R03106; MetaNetX MNXR138585

8. Cysteine synthase, EC 2.5.1.47, 2.5.1.65
   O-Acetyl-L-serine + Hydrogen sulfide -> Acetate + L-Cysteine + H+  (cytosol)
   Genes: k141_160_85
   Rhea 14829, 14830; KEGG R00897; MetaNetX MNXR97007

9. ASPA2
   3-Sulfino-L-alanine + 2-Oxoglutarate + H+ -> 3-Sulfinopyruvate + L-Glutamate  (cytosol)
   Genes: k141_187_20

10. D-cysteine desulfhydrase, EC 4.4.1.15
   D-Cysteine + H2O -> Hydrogen sulfide + Ammonium + Pyruvate  (cytosol)
   Genes: k141_149_85
   Rhea 11268, 11269; KEGG R01874; MetaNetX MNXR96992

11. Sulfate adenyltransferase, EC 2.7.7.4
   ATP + GTP + H2O + Sulfate -> Adenosine 5'-phosphosulfate + GDP + Phosphate + Diphosphate  (cytosol)
   Genes: k141_202_247 and k141_202_248
   MetaNetX MNXR104241

12. Adenylyl-sulfate kinase, EC 2.7.1.25
   Adenosine 5'-phosphosulfate + ATP -> ADP + H+ + 3'-Phosphoadenylyl sulfate  (cytosol)
   Genes: k141_202_248 or k141_202_249 or (k141_202_247 and k141_202_248)
   Rhea 24152, 24153; KEGG R00509; MetaNetX MNXR95159

13. Phosphoadenylyl-sulfate reductase (thioredoxin), EC 1.8.4.8
   3'-Phosphoadenylyl sulfate + Reduced thioredoxin -> 2 H+ + Adenosine 3',5'-bisphosphate + Sulfite + Oxidized thioredoxin  (cytosol)
   Genes: k141_164_14 or k141_187_22 or k141_202_236 or k141_29_6 or k141_80_15 or (k141_202_236 and k141_29_6) or (k141_202_236 and k141_80_15)
   KEGG R02021; MetaNetX MNXR102376

14. 3',5'-bisphosphate nucleotidase, EC 3.1.3.7, 3.1.3.97
   H2O + Adenosine 3',5'-bisphosphate -> AMP + Phosphate  (cytosol)
   Genes: k141_111_54 or k141_202_255
   Rhea 10040, 10041; KEGG R00188; MetaNetX MNXR96321

15. Sulfite reductase (NADPH2), EC 1.8.1.2
   5 H+ + 3 NADPH + Sulfite -> 3 H2O + Hydrogen sulfide + 3 NADP+  (cytosol)
   Genes: k141_202_234 or k141_202_235 or (k141_202_234 and k141_202_235)
   Rhea 13801, 13802; KEGG R00858; MetaNetX MNXR104650

16. Phosphoadenylyl-sulfate reductase (glutaredoxin), EC 1.8.4.8
   Glutaredoxin (reduced) + 3'-Phosphoadenylyl sulfate -> Glutaredoxin (oxidized) + 2 H+ + Adenosine 3',5'-bisphosphate + Sulfite  (cytosol)
   Genes: k141_149_344 or k141_202_236 or k141_40_49 or k141_94_44 or (k141_149_344 and k141_202_236) or (k141_190_22 and k141_202_236) or (k141_202_236 and k141_40_49) or (k141_202_236 and k141_94_44)
   MetaNetX MNXR102377

17. Serine O-acetyltransferase, EC 2.3.1.30
   Acetyl-CoA + L-Serine <-> O-Acetyl-L-serine + CoA  (cytosol)
   Genes: k141_94_47
   Rhea 24560, 24561; KEGG R00586; MetaNetX MNXR104275

18. Cysteine synthase  Thiosulfate, EC 2.5.1.47, 2.5.1.49, 4.2.99.8
   O-Acetyl-L-serine + Reduced thioredoxin + Thiosulfate -> Acetate + L-Cysteine + H+ + Sulfite + Oxidized thioredoxin  (cytosol)
   Genes: k141_160_79 or k141_160_85
   KEGG R04859; MetaNetX MNXR95636

19. O-acetyl-L-serine sulfhydrylase, EC 2.5.1.47
   O-Acetyl-L-serine + Thiosulfate -> Acetate + S-Sulfo-L-cysteine  (cytosol)
   Genes: k141_128_108 or k141_160_79 or k141_160_85
   Rhea 30891, 30892; KEGG R03132; MetaNetX MNXR95415

20. S-sulfo-L-cysteine sulfite lyase
   2 Reduced glutathione + S-Sulfo-L-cysteine -> L-Cysteine + Oxidized glutathione + H+ + Sulfite  (cytosol)
   MetaNetX MNXR104299

Genes: k141_140_6, k141_195_146, k141_28_127, k141_202_248, k141_202_249, k141_202_247, k141_160_79, k141_160_85, k141_111_14, k141_140_2, k141_160_104, k141_196_54, k141_2_75, k141_2_82, k141_186_279, k141_187_20, k141_111_54, k141_202_255, k141_149_85, k141_122_3, k141_125_43, k141_128_108, k141_149_377, k141_160_185, k141_149_242, k141_2_73, k141_164_14, k141_187_22, k141_202_236, k141_29_6, k141_80_15, k141_149_344, k141_40_49, k141_94_44, k141_190_22, k141_94_47, k141_202_234, k141_202_235